Pyruvate metabolism in Porphyromonas catoniae F0037
Subsystem of 1127696.149 (emmamglass/ProbioticsAndWomensHealth), a genome-scale metabolic model of Porphyromonas catoniae F0037. It holds 6 reactions and 6 genes.
The model file names no subsystems; reactions are grouped by the subsystem or pathway that their identifiers have in BiGG, VMH, KEGG or MetaCyc, so a group may be only a fragment of its pathway.
Identifiers like pgt:PGTDC60_2171 are KEGG genes, often of other species, which seem to stand in for this genome's matching genes.

1. Glyoxalase Ii, EC 3.1.2.6
   (R)-S-Lactoylglutathione + H2O ⇌ GSH + H+ + D-Lactate  (cytosol)
   Genes: pgt:PGTDC60_2171

2. D-Lactate Dehydrogenase, EC 1.1.1.28
   D-Lactate + NAD ⇌ NADH + Pyruvate + H+  (cytosol)
   Genes: bdo:EL88_05440

3. Pyruvate Formate Lyase, EC 2.3.1.54
   CoA + Pyruvate ⇌ Acetyl-CoA + Formate  (cytosol)
   Genes: pcag:NCTC12856_00904

4. Acetyl-CoA hydrolase, EC 3.1.2.1
   H2O + Acetyl-CoA → CoA + Acetate + H+  (cytosol)
   Genes: lbi:LEPBI_I0851

5. NTP:pyruvate O2-phosphotransferase, EC 2.7.1.40
   NTP + Pyruvate ⇌ NDP + Phosphoenolpyruvate + H+  (cytosol)
   Genes: pdi:BDI_3302

6. Malate Dehydrogenase (Oxaloacetate Decarboxylating) (Nadp+), EC 1.1.1.40
   NADP + L-Malate ⇌ NADPH + CO2 + Pyruvate  (cytosol)
   Genes: bvu:BVU_0245